blankName (QuantitativeBiology/ai-hackathon-humangem): Phosphatidylinositol phosphate metabolism
Organism: Homo sapiens
20 reactions and 22 genes.

- dolichyl-phosphate-D-mannose + gpi heparan sulfate => dolichyl-phosphate + H+ + Mannosyl-3-(Phosphoethanolaminyl-Mannosyl)-Glucosaminyl-Acylphosphatidylinositol (M4A) in the endoplasmic reticulum. H8 Mannosyltransferase, Endoplasmic Reticulum, encoded by PIGZ. PMID 15208306.
- dolichyl-phosphate-D-mannose + gpi heparan sulfate => dolichyl-phosphate + H+ + Mannosyl-3-(Phosphoethanolaminyl-Mannosyl)-Glucosaminyl-Acylphosphatidylinositol (M4A)) in the endoplasmic reticulum. H8 Mannosyltransferase, Endoplasmic Reticulum, encoded by PIGZ. PMID 15208306.
- glycophosphatidylinositol-(GPI)-anchored-protein-precursor + Mannosyl-3-(Phosphoethanolaminyl-Mannosyl)-Glucosaminyl-Acylphosphatidylinositol (M4A)) => gpi_sig + Mannosyl-3-(Phosphoethanolaminyl-Mannosyl)-Glucosaminyl-Acylphosphatidylinositol-Protein (M4A) in the endoplasmic reticulum. M4A Transamidase, Endoplasmic Reticulum (EC 1.4.3.14), encoded by PIGS and PIGU and PIGK and GPAA1. PMID 10727241, 11483512, 12802054, 15208306, 9356492, 9468317.
- mem2emgacpail heparan sulfate + PE-LD pool => 1,2-diacylglycerol-LD-PE pool + Mannosyl-3-(Phosphoethanolaminyl-Mannosyl)-Glucosaminyl-Acylphosphatidylinositol (M4A)) in the endoplasmic reticulum. M4B Phosphoethanolaminyl Transferase, Endoplasmic Reticulum, encoded by PIGF and PIGG. PMID 15208306, 15632136.
- H2O + phosphatidylinositol-4,5-bisphosphate <=> 1-phosphatidyl-1D-myo-inositol-5-phosphate + Pi in the nucleus. Phosphatidylinositol-3,4-Bisphosphate 4-Phosphatase (EC 3.1.3.66), no gene assigned. PMID 11756679, 7556092, 7567999, 9295334, 9356448.
- 1-phosphatidyl-1D-myo-inositol-5-phosphate + H2O => PI pool + Pi in the nucleus. Phosphatidylinositol-3,4,5-Trisphosphate 3-Phosphatase (EC 3.1.3.67), no gene assigned. PMID 7556092, 9367831.
- 1-phosphatidyl-1D-myo-inositol-5-phosphate + ATP => ADP + H+ + phosphatidylinositol-3,5-bisphosphate in the nucleus. Phosphatidylinositol 3-Kinase (EC 2.7.1.137), encoded by (PIK3C2A and PIK3C2B) or PIK3C2G. PMID 10358929, 11493657, 9043658, 9211928.
- 1-phosphatidyl-1D-myo-inositol-5-phosphate + ATP => ADP + H+ + phosphatidylinositol-4,5-bisphosphate in the Golgi apparatus. 1-Phosphatidylinositol 4-Kinase (EC 2.7.1.67), encoded by PI4KB or PI4KA. PMID 10358929, 11493657, 7961848, 9211928.
- 1-phosphatidyl-1D-myo-inositol-5-phosphate + ATP => ADP + H+ + phosphatidylinositol-4,5-bisphosphate in the endoplasmic reticulum. Phosphatidylinositol 3-Kinase (EC 2.7.1.137), encoded by PI4KB or PI4KA. PMID 10358929, 11493657, 9043658, 9211928.
- ATP + 1-phosphatidyl-1D-myo-inositol-3-phosphate => ADP + H+ + phosphatidylinositol-3,5-bisphosphate in the Golgi apparatus. 1-Phosphatidylinositol-4-Phosphate 5-Kinase (EC 2.7.1.68), encoded by PIP5K1B or PIP5K1A or PIP5K1C. PMID 10231032, 10358929, 11493657, 9211928.
- ATP + phosphatidylinositol-3,5-bisphosphate => ADP + H+ + phosphatidylinositol-3,4,5-trisphosphate in the Golgi apparatus. 1-Phosphatidylinositol-4-Phosphate 5-Kinase (EC 2.7.1.68), encoded by PIP5K1B or PIP5K1A or PIP5K1C. PMID 10231032, 10358929, 11493657, 9211928.
- 1-phosphatidyl-1D-myo-inositol-3-phosphate + ATP => ADP + H+ + phosphatidylinositol-3,5-bisphosphate in the nucleus. 1-Phosphatidylinositol-4-Phosphate 5-Kinase (EC 2.7.1.68), no gene assigned. PMID 10231032, 10358929, 11493657, 9211928.
- 1-phosphatidyl-1D-myo-inositol-3-phosphate + ATP => ADP + H+ + phosphatidylinositol-3,5-bisphosphate in the endoplasmic reticulum. 1-Phosphatidylinositol-4-Phosphate 5-Kinase (EC 2.7.1.68), encoded by PIP4K2A or PIP4K2C or PIP4K2B. PMID 10231032, 10358929, 11493657, 9211928.
- ATP + phosphatidylinositol-3,5-bisphosphate => ADP + H+ + phosphatidylinositol-3,4,5-trisphosphate in the endoplasmic reticulum. 1-Phosphatidylinositol-4-Phosphate 5-Kinase (EC 2.7.1.68), encoded by PIP4K2A or PIP4K2C or PIP4K2B. PMID 10231032, 10358929, 11493657, 9211928.
- H2O + phosphatidylinositol-3,4,5-trisphosphate <=> phosphatidylinositol-3,5-bisphosphate + Pi in the endoplasmic reticulum. Phosphatidylinositol-3,4,5-Trisphosphate 3-Phosphatase (EC 3.1.3.67), encoded by TPTE2. PMID 7556092.
- H2O + PI pool => H+ + inositol + phosphatidate-LD-PI pool in the cytosol. Phospholipase D (EC 3.1.4.4), encoded by PLD2. PMID 3135804.
- H2O + PI pool => H+ + inositol + phosphatidate-LD-PI pool in the Golgi apparatus. Phospholipase D (EC 3.1.4.4), encoded by PLD1. PMID 3135804.
- H2O + PI pool => H+ + inositol + phosphatidate-LD-PI pool in the endoplasmic reticulum. Phospholipase D (EC 3.1.4.4), encoded by PLD1. PMID 3135804.
- H2O + phosphatidylinositol-4,5-bisphosphate <=> Pi + 1-phosphatidyl-1D-myo-inositol-5-phosphate in the mitochondria. Phosphatidylinositol-3,4-Bisphosphate 4-Phosphatase (EC 3.1.3.66), encoded by OXSM. PMID 11756679, 7556092, 7567999, 9295334, 9356448.
- ATP + 1-phosphatidyl-1D-myo-inositol-5-phosphate => ADP + H+ + phosphatidylinositol-4,5-bisphosphate in the mitochondria. 1-Phosphatidylinositol 4-Kinase (EC 2.7.1.67), encoded by PI4KB or PI4KA. PMID 10358929, 11493657, 7961848, 9211928.